Pathway: Metabolic pathways - Acinetobacter wuhouensis (part 2 of 7)
KEGG pathway awu01100
Organism: Acinetobacter wuhouensis (Prokaryotes > Bacteria > other Gammaproteobacteria > Acinetobacter)
Derived from the reference map by orthology, which does not show that the pathway is active here.

Valine/isoleucine biosynthesis, pyruvate => valine / 2-oxobutanoate => isoleucine (module M00019, complete in this genome)
Step 5: 3-Methyl-2-oxobutanoic acid <=> L-Valine. L-Valine + 2-Oxoglutarate <=> 3-Methyl-2-oxobutanoic acid + L-Glutamate (R01214, EC 2.6.1.42). Catalysed by branched-chain amino acid aminotransferase: BEN71_03860.
Step 6: New starting compound: 2-Oxobutanoate <=> (S)-2-Aceto-2-hydroxybutanoate. Pyruvate + 2-Oxobutanoate <=> (S)-2-Aceto-2-hydroxybutanoate + CO2 (R08648, EC 2.2.1.6). Catalysed by acetolactate synthase I/II/III large subunit: BEN71_16140; acetolactate synthase I/III small subunit: BEN71_16135.
Step 7: (S)-2-Aceto-2-hydroxybutanoate <=> (R)-3-Hydroxy-3-methyl-2-oxopentanoate (R05069, EC 1.1.1.86). Catalysed by ketol-acid reductoisomerase: BEN71_16130.
Step 8: (R)-3-Hydroxy-3-methyl-2-oxopentanoate => (R)-2,3-Dihydroxy-3-methylpentanoate. (R)-2,3-Dihydroxy-3-methylpentanoate + NADP+ <=> (R)-3-Hydroxy-3-methyl-2-oxopentanoate + NADPH + H+ (R05068, EC 1.1.1.86). Catalysed by ketol-acid reductoisomerase: BEN71_16130.
Step 9: (R)-2,3-Dihydroxy-3-methylpentanoate <=> (S)-3-Methyl-2-oxopentanoic acid. (R)-2,3-Dihydroxy-3-methylpentanoate <=> (S)-3-Methyl-2-oxopentanoic acid + H2O (R05070, EC 4.2.1.9). Catalysed by dihydroxy-acid dehydratase: BEN71_00855.
Step 10: (S)-3-Methyl-2-oxopentanoic acid <=> L-Isoleucine. L-Isoleucine + 2-Oxoglutarate <=> (S)-3-Methyl-2-oxopentanoic acid + L-Glutamate (R02199, EC 2.6.1.42). Catalysed by branched-chain amino acid aminotransferase: BEN71_03860.

Heme biosynthesis, plants and bacteria, glutamate => heme (module M00121, complete in this genome)
Step 1: L-Glutamate <=> L-Glutamyl-tRNA(Glu). tRNA(Glu) + L-Glutamate + ATP <=> L-Glutamyl-tRNA(Glu) + Diphosphate + AMP (R05578, EC 6.1.1.17). Catalysed by glutamyl-tRNA synthetase: BEN71_17325.
Step 2: L-Glutamyl-tRNA(Glu) <=> (S)-4-Amino-5-oxopentanoate. L-Glutamyl-tRNA(Glu) + NADPH + H+ <=> (S)-4-Amino-5-oxopentanoate + tRNA(Glu) + NADP+ (R04109, EC 1.2.1.70). Catalysed by glutamyl-tRNA reductase: BEN71_05290.
Step 3: (S)-4-Amino-5-oxopentanoate <=> 5-Aminolevulinate. 5-Aminolevulinate <=> (S)-4-Amino-5-oxopentanoate (R02272, EC 5.4.3.8). Catalysed by glutamate-1-semialdehyde 2,1-aminomutase: hemL (BEN71_07565).
Step 4: 5-Aminolevulinate <=> Porphobilinogen. 2 5-Aminolevulinate <=> Porphobilinogen + 2 H2O (R00036, EC 4.2.1.24). Catalysed by porphobilinogen synthase: BEN71_14750.
Step 5: Porphobilinogen <=> Hydroxymethylbilane. 4 Porphobilinogen + H2O <=> Hydroxymethylbilane + 4 Ammonia (R00084, EC 2.5.1.61). Catalysed by hydroxymethylbilane synthase: BEN71_01670.
Step 6: Hydroxymethylbilane <=> Uroporphyrinogen III. Hydroxymethylbilane <=> Uroporphyrinogen III + H2O (R03165, EC 4.2.1.75). Catalysed by uroporphyrinogen-III synthase: BEN71_01675.
Step 7: Uroporphyrinogen III <=> Coproporphyrinogen III. Uroporphyrinogen III <=> Coproporphyrinogen III + 4 CO2 (R03197, EC 4.1.1.37). Catalysed by uroporphyrinogen decarboxylase: BEN71_07650.
Step 8: Coproporphyrinogen III <=> Protoporphyrinogen IX. Coproporphyrinogen III + Oxygen <=> Protoporphyrinogen IX + 2 CO2 + 2 H2O (R03220, EC 1.3.3.3). Catalysed by coproporphyrinogen III oxidase: BEN71_16810. Alternatively: Coproporphyrinogen III + 2 S-Adenosyl-L-methionine <=> Protoporphyrinogen IX + 2 CO2 + 2 L-Methionine + 2 5'-Deoxyadenosine (R06895, EC 1.3.98.3). Catalysed by oxygen-independent coproporphyrinogen III oxidase: hemN (BEN71_16805).
Step 9: Protoporphyrinogen IX <=> Protoporphyrin. Protoporphyrinogen IX + 3 Acceptor <=> Protoporphyrin + 3 Reduced acceptor (R12605, EC 1.3.99.-). Catalysed by protoporphyrinogen IX oxidase: hemJ (BEN71_04880).
Step 10: Protoporphyrin <=> Heme. Protoporphyrin + Fe2+ <=> Heme + 2 H+ (R00310, EC 4.98.1.1). Catalysed by protoporphyrin/coproporphyrin ferrochelatase: BEN71_16945.

Histidine biosynthesis, PRPP => histidine (module M00026, complete in this genome)
Step 1: 5-Phospho-alpha-D-ribose 1-diphosphate <=> 1-(5-Phospho-D-ribosyl)-ATP. 1-(5-Phospho-D-ribosyl)-ATP + Diphosphate <=> ATP + 5-Phospho-alpha-D-ribose 1-diphosphate (R01071, EC 2.4.2.17). Catalysed by ATP phosphoribosyltransferase: BEN71_04635; ATP phosphoribosyltransferase regulatory subunit: BEN71_08340.
Step 2: 1-(5-Phospho-D-ribosyl)-ATP <=> Phosphoribosyl-AMP. 1-(5-Phospho-D-ribosyl)-ATP + H2O <=> Phosphoribosyl-AMP + Diphosphate (R04035, EC 3.6.1.31). Catalysed by phosphoribosyl-AMP cyclohydrolase / phosphoribosyl-ATP pyrophosphohydrolase: BEN71_17145.
Step 3: Phosphoribosyl-AMP <=> 5-(5-Phospho-D-ribosylaminoformimino)-1-(5-phosphoribosyl)-imidazole-4-carboxamide. Phosphoribosyl-AMP + H2O <=> 5-(5-Phospho-D-ribosylaminoformimino)-1-(5-phosphoribosyl)-imidazole-4-carboxamide (R04037, EC 3.5.4.19). Catalysed by phosphoribosyl-AMP cyclohydrolase / phosphoribosyl-ATP pyrophosphohydrolase: BEN71_17145.
Step 4: 5-(5-Phospho-D-ribosylaminoformimino)-1-(5-phosphoribosyl)-imidazole-4-carboxamide <=> N-(5'-Phospho-D-1'-ribulosylformimino)-5-amino-1-(5''-phospho-D-ribosyl)-4-imidazolecarboxamide (R04640, EC 5.3.1.16). Catalysed by phosphoribosylformimino-5-aminoimidazole carboxamide ribotide isomerase: hisA (BEN71_17475).
Step 5: N-(5'-Phospho-D-1'-ribulosylformimino)-5-amino-1-(5''-phospho-D-ribosyl)-4-imidazolecarboxamide <=> D-erythro-1-(Imidazol-4-yl)glycerol 3-phosphate. N-(5'-Phospho-D-1'-ribulosylformimino)-5-amino-1-(5''-phospho-D-ribosyl)-4-imidazolecarboxamide + L-Glutamine <=> D-erythro-1-(Imidazol-4-yl)glycerol 3-phosphate + 1-(5'-Phosphoribosyl)-5-amino-4-imidazolecarboxamide + L-Glutamate (R04558, EC 4.3.2.10). Catalysed by imidazole glycerol-phosphate synthase subunit HisF: hisF (BEN71_17510); imidazole glycerol-phosphate synthase subunit HisH: hisH (BEN71_17445).
Step 6: D-erythro-1-(Imidazol-4-yl)glycerol 3-phosphate <=> 3-(Imidazol-4-yl)-2-oxopropyl phosphate. D-erythro-1-(Imidazol-4-yl)glycerol 3-phosphate <=> 3-(Imidazol-4-yl)-2-oxopropyl phosphate + H2O (R03457, EC 4.2.1.19). Catalysed by imidazoleglycerol-phosphate dehydratase: hisB (BEN71_17440).
Step 7: 3-(Imidazol-4-yl)-2-oxopropyl phosphate <=> L-Histidinol phosphate. L-Histidinol phosphate + 2-Oxoglutarate <=> 3-(Imidazol-4-yl)-2-oxopropyl phosphate + L-Glutamate (R03243, EC 2.6.1.9). Catalysed by histidinol-phosphate aminotransferase: BEN71_04645.
Step 8: L-Histidinol phosphate <=> L-Histidinol. L-Histidinol phosphate + H2O <=> L-Histidinol + Orthophosphate (R03013, EC 3.1.3.15). Catalysed by histidinol-phosphatase: BEN71_02850.
Step 9: L-Histidinol <=> L-Histidinal. L-Histidinol + NAD+ <=> L-Histidinal + NADH + H+ (R03012, EC 1.1.1.23). Catalysed by histidinol dehydrogenase: hisD (BEN71_04640).
Step 10: L-Histidinal <=> L-Histidine. L-Histidinal + H2O + NAD+ <=> L-Histidine + NADH + H+ (R01163, EC 1.1.1.23). Catalysed by histidinol dehydrogenase: hisD.

Lysine biosynthesis, succinyl-DAP pathway, aspartate => lysine (module M00016, complete in this genome)
Step 1: L-Aspartate <=> 4-Phospho-L-aspartate. ATP + L-Aspartate <=> ADP + 4-Phospho-L-aspartate (R00480, EC 2.7.2.4). Catalysed by aspartate kinase: BEN71_08280.
Step 2: 4-Phospho-L-aspartate <=> L-Aspartate 4-semialdehyde. L-Aspartate 4-semialdehyde + Orthophosphate + NADP+ <=> 4-Phospho-L-aspartate + NADPH + H+ (R02291, EC 1.2.1.11). Catalysed by aspartate-semialdehyde dehydrogenase: asd (BEN71_02940).
Step 3: L-Aspartate 4-semialdehyde <=> (2S,4S)-4-Hydroxy-2,3,4,5-tetrahydrodipicolinate. L-Aspartate 4-semialdehyde + Pyruvate <=> (2S,4S)-4-Hydroxy-2,3,4,5-tetrahydrodipicolinate + H2O (R10147, EC 4.3.3.7). Catalysed by 4-hydroxy-tetrahydrodipicolinate synthase: BEN71_18575.
Step 4: (2S,4S)-4-Hydroxy-2,3,4,5-tetrahydrodipicolinate <=> 2,3,4,5-Tetrahydrodipicolinate. 2,3,4,5-Tetrahydrodipicolinate + NAD+ + H2O <=> (2S,4S)-4-Hydroxy-2,3,4,5-tetrahydrodipicolinate + NADH + H+ (R04198, EC 1.17.1.8). Catalysed by 4-hydroxy-tetrahydrodipicolinate reductase: BEN71_00960, BEN71_12785. Alternatively: 2,3,4,5-Tetrahydrodipicolinate + NADP+ + H2O <=> (2S,4S)-4-Hydroxy-2,3,4,5-tetrahydrodipicolinate + NADPH + H+ (R04199, EC 1.17.1.8). Catalysed by 4-hydroxy-tetrahydrodipicolinate reductase: BEN71_00960, BEN71_12785.
Step 5: 2,3,4,5-Tetrahydrodipicolinate <=> N-Succinyl-2-L-amino-6-oxoheptanedioate. Succinyl-CoA + 2,3,4,5-Tetrahydrodipicolinate + H2O <=> CoA + N-Succinyl-2-L-amino-6-oxoheptanedioate (R04365, EC 2.3.1.117). Catalysed by 2,3,4,5-tetrahydropyridine-2,6-dicarboxylate N-succinyltransferase: dapD (BEN71_13370).
Step 6: N-Succinyl-2-L-amino-6-oxoheptanedioate <=> N-Succinyl-LL-2,6-diaminoheptanedioate. N-Succinyl-LL-2,6-diaminoheptanedioate + 2-Oxoglutarate <=> N-Succinyl-2-L-amino-6-oxoheptanedioate + L-Glutamate (R04475, EC 2.6.1.17). Catalysed by acetylornithine/N-succinyldiaminopimelate aminotransferase: BEN71_08100; N-succinyldiaminopimelate aminotransferase: dapC (BEN71_08680).
Step 7: N-Succinyl-LL-2,6-diaminoheptanedioate <=> LL-2,6-Diaminoheptanedioate. N-Succinyl-LL-2,6-diaminoheptanedioate + H2O <=> Succinate + LL-2,6-Diaminoheptanedioate (R02734, EC 3.5.1.18). Catalysed by succinyl-diaminopimelate desuccinylase: BEN71_14855.
Step 8: LL-2,6-Diaminoheptanedioate <=> meso-2,6-Diaminoheptanedioate (R02735, EC 5.1.1.7). Catalysed by diaminopimelate epimerase: BEN71_05635.
Step 9: meso-2,6-Diaminoheptanedioate <=> L-Lysine. meso-2,6-Diaminoheptanedioate <=> L-Lysine + CO2 (R00451, EC 4.1.1.20). Catalysed by diaminopimelate decarboxylase: lysA (BEN71_05630).

Pimeloyl-ACP biosynthesis, BioC-BioH pathway, malonyl-ACP => pimeloyl-ACP (module M00572, complete in this genome)
Step 1: Malonyl-[acyl-carrier protein] <=> Malonyl-[acp] methyl ester. S-Adenosyl-L-methionine + Malonyl-[acyl-carrier protein] <=> S-Adenosyl-L-homocysteine + Malonyl-[acp] methyl ester (R09543, EC 2.1.1.197). Catalysed by malonyl-CoA O-methyltransferase: bioC (BEN71_15465).
Step 2: Malonyl-[acp] methyl ester <=> 3-Ketoglutaryl-[acp] methyl ester. Malonyl-[acp] methyl ester + Malonyl-[acyl-carrier protein] <=> 3-Ketoglutaryl-[acp] methyl ester + CO2 + Acyl-carrier protein (R10115, EC 2.3.1.41). Catalysed by 3-oxoacyl-[acyl-carrier-protein] synthase I: BEN71_04885.
Step 3: 3-Ketoglutaryl-[acp] methyl ester <=> 3-Hydroxyglutaryl-[acp] methyl ester. 3-Ketoglutaryl-[acp] methyl ester + NADPH + H+ <=> 3-Hydroxyglutaryl-[acp] methyl ester + NADP+ (R10116, EC 1.1.1.100). Catalysed by 3-oxoacyl-[acyl-carrier protein] reductase: fabG, BEN71_10565, BEN71_11880, BEN71_13615.
Step 4: 3-Hydroxyglutaryl-[acp] methyl ester <=> Enoylglutaryl-[acp] methyl ester. 3-Hydroxyglutaryl-[acp] methyl ester <=> Enoylglutaryl-[acp] methyl ester + H2O (R10117, EC 4.2.1.59). Catalysed by 3-hydroxyacyl-[acyl-carrier-protein] dehydratase: fabZ.
Step 5: Enoylglutaryl-[acp] methyl ester <=> Glutaryl-[acp] methyl ester. Enoylglutaryl-[acp] methyl ester + NADPH + H+ <=> Glutaryl-[acp] methyl ester + NADP+ (R10118, EC 1.3.1.10). Catalysed by enoyl-[acyl-carrier protein] reductase I: BEN71_00110, BEN71_16215.
Step 6: Glutaryl-[acp] methyl ester <=> 3-Ketopimeloyl-[acp] methyl ester. Glutaryl-[acp] methyl ester + Malonyl-[acyl-carrier protein] <=> 3-Ketopimeloyl-[acp] methyl ester + CO2 + Acyl-carrier protein (R10119, EC 2.3.1.41). Catalysed by 3-oxoacyl-[acyl-carrier-protein] synthase I: BEN71_04885.
Step 7: 3-Ketopimeloyl-[acp] methyl ester <=> 3-Hydroxypimeloyl-[acp] methyl ester. 3-Ketopimeloyl-[acp] methyl ester + NADPH + H+ <=> 3-Hydroxypimeloyl-[acp] methyl ester + NADP+ (R10120, EC 1.1.1.100). Catalysed by 3-oxoacyl-[acyl-carrier protein] reductase: fabG, BEN71_10565, BEN71_11880, BEN71_13615.
Step 8: 3-Hydroxypimeloyl-[acp] methyl ester <=> Enoylpimeloyl-[acp] methyl ester. 3-Hydroxypimeloyl-[acp] methyl ester <=> Enoylpimeloyl-[acp] methyl ester + H2O (R10121, EC 4.2.1.59). Catalysed by 3-hydroxyacyl-[acyl-carrier-protein] dehydratase: fabZ.
Step 9: Enoylpimeloyl-[acp] methyl ester <=> Pimeloyl-[acyl-carrier protein] methyl ester. Enoylpimeloyl-[acp] methyl ester + NADPH + H+ <=> Pimeloyl-[acyl-carrier protein] methyl ester + NADP+ (R10122, EC 1.3.1.10). Catalysed by enoyl-[acyl-carrier protein] reductase I: BEN71_00110, BEN71_16215.
Step 10: Pimeloyl-[acyl-carrier protein] methyl ester <=> Pimeloyl-[acyl-carrier protein]. Pimeloyl-[acyl-carrier protein] methyl ester + H2O <=> Pimeloyl-[acyl-carrier protein] + Methanol (R09725, EC 3.1.1.85). Catalysed by pimeloyl-[acyl-carrier protein] methyl ester esterase: BEN71_15480.

Gluconeogenesis, oxaloacetate => fructose-6P (module M00003, complete in this genome)
Step 1: Oxaloacetate <=> Phosphoenolpyruvate. GTP + Oxaloacetate <=> GDP + Phosphoenolpyruvate + CO2 (R00431, EC 4.1.1.32). Catalysed by phosphoenolpyruvate carboxykinase (GTP): BEN71_05455. Alternatively: ITP + Oxaloacetate <=> IDP + Phosphoenolpyruvate + CO2 (R00726, EC 4.1.1.32). Catalysed by phosphoenolpyruvate carboxykinase (GTP): BEN71_05455.
Step 2: Phosphoenolpyruvate <=> 2-Phospho-D-glycerate. 2-Phospho-D-glycerate <=> Phosphoenolpyruvate + H2O (R00658, EC 4.2.1.11). Catalysed by enolase 1/2/3: BEN71_10795.
Step 3: 2-Phospho-D-glycerate <=> 3-Phospho-D-glycerate (R01518, EC 5.4.2.12). Catalysed by 2,3-bisphosphoglycerate-independent phosphoglycerate mutase: BEN71_01960.
Step 4: 3-Phospho-D-glycerate <=> 3-Phospho-D-glyceroyl phosphate. ATP + 3-Phospho-D-glycerate <=> ADP + 3-Phospho-D-glyceroyl phosphate (R01512, EC 2.7.2.3). Catalysed by phosphoglycerate kinase: pgk (BEN71_10590).
Step 5: 3-Phospho-D-glyceroyl phosphate <=> D-Glyceraldehyde 3-phosphate. D-Glyceraldehyde 3-phosphate + Orthophosphate + NAD+ <=> 3-Phospho-D-glyceroyl phosphate + NADH + H+ (R01061, EC 1.2.1.12). Catalysed by glyceraldehyde 3-phosphate dehydrogenase (phosphorylating): BEN71_07400, BEN71_08310.
Step 6: D-Glyceraldehyde 3-phosphate <=> Glycerone phosphate (R01015, EC 5.3.1.1). Catalysed by triosephosphate isomerase (TIM): BEN71_02145.
Step 7: Glycerone phosphate + D-Glyceraldehyde 3-phosphate <=> D-Fructose 1,6-bisphosphate. D-Fructose 1,6-bisphosphate <=> Glycerone phosphate + D-Glyceraldehyde 3-phosphate (R01068, EC 4.1.2.13). Catalysed by fructose-bisphosphate aldolase, class II: BEN71_10580.
Step 8: D-Fructose 1,6-bisphosphate <=> D-Fructose 6-phosphate. D-Fructose 1,6-bisphosphate + H2O <=> D-Fructose 6-phosphate + Orthophosphate (R00762, EC 3.1.3.11). Catalysed by fructose-1,6-bisphosphatase I: BEN71_07780.

Deoxyribonucleotide biosynthesis, ADP/GDP/CDP/UDP => dATP/dGTP/dCTP/dUTP (module M00053, complete in this genome)
Step 1: ADP <=> dADP. dADP + Thioredoxin disulfide + H2O <=> Thioredoxin + ADP (R02017, EC 1.17.4.1). Catalysed by ribonucleoside-diphosphate reductase alpha chain: BEN71_04410; ribonucleoside-diphosphate reductase beta chain: BEN71_04400.
Step 2: dADP <=> dATP. ATP + dADP <=> ADP + dATP (R01137, EC 2.7.4.6). Catalysed by nucleoside-diphosphate kinase: BEN71_16100.
Step 3: New starting compound: GDP <=> dGDP. dGDP + Thioredoxin disulfide + H2O <=> GDP + Thioredoxin (R02019, EC 1.17.4.1). Catalysed by ribonucleoside-diphosphate reductase alpha chain: BEN71_04410; ribonucleoside-diphosphate reductase beta chain: BEN71_04400.
Step 4: dGDP <=> dGTP. ATP + dGDP <=> ADP + dGTP (R01857, EC 2.7.4.6). Catalysed by nucleoside-diphosphate kinase: BEN71_16100.
Step 5: New starting compound: CDP <=> dCDP. dCDP + Thioredoxin disulfide + H2O <=> Thioredoxin + CDP (R02024, EC 1.17.4.1). Catalysed by ribonucleoside-diphosphate reductase alpha chain: BEN71_04410; ribonucleoside-diphosphate reductase beta chain: BEN71_04400.
Step 6: dCDP <=> dCTP. ATP + dCDP <=> ADP + dCTP (R02326, EC 2.7.4.6). Catalysed by nucleoside-diphosphate kinase: BEN71_16100.
Step 7: New starting compound: UDP <=> dUDP. dUDP + Thioredoxin disulfide + H2O <=> Thioredoxin + UDP (R02018, EC 1.17.4.1). Catalysed by ribonucleoside-diphosphate reductase alpha chain: BEN71_04410; ribonucleoside-diphosphate reductase beta chain: BEN71_04400.
Step 8: dUDP <=> dUTP. ATP + dUDP <=> ADP + dUTP (R02331, EC 2.7.4.6). Catalysed by nucleoside-diphosphate kinase: BEN71_16100.

Benzoate degradation, benzoate => catechol / methylbenzoate => methylcatechol (module M00551, complete in this genome)
Step 1: Benzoate <=> (1R,6S)-1,6-Dihydroxycyclohexa-2,4-diene-1-carboxylate. Benzoate + NADH + H+ + Oxygen <=> (1R,6S)-1,6-Dihydroxycyclohexa-2,4-diene-1-carboxylate + NAD+ (R05621, EC 1.14.12.10). Catalysed by benzoate/toluate 1,2-dioxygenase subunit alpha: benA (BEN71_06065); benzoate/toluate 1,2-dioxygenase subunit beta: benB (BEN71_06060); benzoate/toluate 1,2-dioxygenase reductase component: BEN71_06055.
Step 2: (1R,6S)-1,6-Dihydroxycyclohexa-2,4-diene-1-carboxylate <=> Catechol. (1R,6S)-1,6-Dihydroxycyclohexa-2,4-diene-1-carboxylate + NAD+ <=> Catechol + NADH + CO2 + H+ (R00813, EC 1.3.1.25). Catalysed by dihydroxycyclohexadiene carboxylate dehydrogenase: BEN71_06045.
Step 3: New starting compound: Toluate <=> cis-1,2-Dihydroxy-4-methylcyclohexa-3,5-diene-1-carboxylate. Toluate + Oxygen + NADH + H+ <=> cis-1,2-Dihydroxy-4-methylcyclohexa-3,5-diene-1-carboxylate + NAD+ (R05290, EC 1.14.12.-). Catalysed by benzoate/toluate 1,2-dioxygenase subunit alpha: benA; benzoate/toluate 1,2-dioxygenase subunit beta: benB; benzoate/toluate 1,2-dioxygenase reductase component: BEN71_06055.
Step 4: cis-1,2-Dihydroxy-4-methylcyclohexa-3,5-diene-1-carboxylate <=> 4-Methylcatechol. cis-1,2-Dihydroxy-4-methylcyclohexa-3,5-diene-1-carboxylate + NAD+ <=> 4-Methylcatechol + CO2 + NADH + H+ (R05292, EC 1.3.1.67). Catalysed by dihydroxycyclohexadiene carboxylate dehydrogenase: BEN71_06045.
Step 5: New starting compound: o-Toluate <=> 1,2-Dihydroxy-6-methylcyclohexa-3,5-dienecarboxylate. o-Toluate + Oxygen + NADH + H+ <=> 1,2-Dihydroxy-6-methylcyclohexa-3,5-dienecarboxylate + NAD+ (R05428, EC 1.14.12.-). Catalysed by benzoate/toluate 1,2-dioxygenase subunit alpha: benA; benzoate/toluate 1,2-dioxygenase subunit beta: benB; benzoate/toluate 1,2-dioxygenase reductase component: BEN71_06055.
Step 6: 1,2-Dihydroxy-6-methylcyclohexa-3,5-dienecarboxylate <=> 2,3-Dihydroxytoluene. 1,2-Dihydroxy-6-methylcyclohexa-3,5-dienecarboxylate + NAD+ <=> 2,3-Dihydroxytoluene + NADH + CO2 + H+ (R05314, EC 1.3.1.68). Catalysed by dihydroxycyclohexadiene carboxylate dehydrogenase: BEN71_06045.
Step 7: New starting compound: m-Methylbenzoate <=> 1,6-Dihydroxy-5-methylcyclohexa-2,4-dienecarboxylate. m-Methylbenzoate + NADH + Oxygen + H+ <=> 1,6-Dihydroxy-5-methylcyclohexa-2,4-dienecarboxylate + NAD+ (R05665, EC 1.14.12.-). Catalysed by benzoate/toluate 1,2-dioxygenase subunit alpha: benA; benzoate/toluate 1,2-dioxygenase subunit beta: benB; benzoate/toluate 1,2-dioxygenase reductase component: BEN71_06055.
Step 8: 1,6-Dihydroxy-5-methylcyclohexa-2,4-dienecarboxylate <=> 2,3-Dihydroxytoluene. 1,6-Dihydroxy-5-methylcyclohexa-2,4-dienecarboxylate + NAD+ <=> 2,3-Dihydroxytoluene + CO2 + NADH + H+ (R05309, EC 1.3.1.-). Catalysed by dihydroxycyclohexadiene carboxylate dehydrogenase: BEN71_06045.

Siroheme biosynthesis, glutamyl-tRNA => siroheme (module M00846, complete in this genome)
Step 1: L-Glutamyl-tRNA(Glu) <=> (S)-4-Amino-5-oxopentanoate. Reaction R04109 (BEN71_05290), as in step 2 of module M00121.
Step 2: (S)-4-Amino-5-oxopentanoate <=> 5-Aminolevulinate. Reaction R02272 (hemL), as in step 3 of module M00121.
Step 3: 5-Aminolevulinate <=> Porphobilinogen. Reaction R00036 (BEN71_14750), as in step 4 of module M00121.
Step 4: Porphobilinogen <=> Hydroxymethylbilane. Reaction R00084 (BEN71_01670), as in step 5 of module M00121.
Step 5: Hydroxymethylbilane <=> Uroporphyrinogen III. Reaction R03165 (BEN71_01675), as in step 6 of module M00121.
Step 6: Uroporphyrinogen III <=> Precorrin 2. 2 S-Adenosyl-L-methionine + Uroporphyrinogen III <=> 2 S-Adenosyl-L-homocysteine + Precorrin 2 (R03194, EC 2.1.1.107). Catalysed by uroporphyrin-III C-methyltransferase / precorrin-2 dehydrogenase / sirohydrochlorin ferrochelatase: cobA (BEN71_13995).
Step 7: Precorrin 2 <=> Sirohydrochlorin. Precorrin 2 + NAD+ <=> Sirohydrochlorin + NADH + H+ (R03947, EC 1.3.1.76). Catalysed by uroporphyrin-III C-methyltransferase / precorrin-2 dehydrogenase / sirohydrochlorin ferrochelatase: cobA.
Step 8: Sirohydrochlorin <=> Siroheme. Siroheme + 2 H+ <=> Fe2+ + Sirohydrochlorin (R02864, EC 4.99.1.4). Catalysed by uroporphyrin-III C-methyltransferase / precorrin-2 dehydrogenase / sirohydrochlorin ferrochelatase: cobA.

PreQ1 biosynthesis, GTP => 7-Aminomethyl-7-deazaguanine (module M00988, complete in this genome)
Step 1: GTP <=> Formamidopyrimidine nucleoside triphosphate. Reaction R00428 (folE), as in step 1 of module M00126.
Step 2: Formamidopyrimidine nucleoside triphosphate <=> 2,5-Diaminopyrimidine nucleoside triphosphate. Reaction R05046 (folE), as in step 2 of module M00126.
Step 3: 2,5-Diaminopyrimidine nucleoside triphosphate <=> 2,5-Diamino-6-(5'-triphosphoryl-3',4'-trihydroxy-2'-oxopentyl)-amino-4-oxopyrimidine. Reaction R05048 (folE), as in step 3 of module M00126.
Step 4: 2,5-Diamino-6-(5'-triphosphoryl-3',4'-trihydroxy-2'-oxopentyl)-amino-4-oxopyrimidine <=> 7,8-Dihydroneopterin 3'-triphosphate. Reaction R04639 (folE), as in step 4 of module M00126.
Step 5: 7,8-Dihydroneopterin 3'-triphosphate <=> 6-Carboxy-5,6,7,8-tetrahydropterin. 7,8-Dihydroneopterin 3'-triphosphate + H2O <=> 6-Carboxy-5,6,7,8-tetrahydropterin + Acetaldehyde + Triphosphate (R09959, EC 4.1.2.50). Catalysed by 6-pyruvoyltetrahydropterin/6-carboxytetrahydropterin synthase: BEN71_11515.
Step 6: 6-Carboxy-5,6,7,8-tetrahydropterin <=> 7-Carboxy-7-carbaguanine. 6-Carboxy-5,6,7,8-tetrahydropterin <=> 7-Carboxy-7-carbaguanine + Ammonia (R10002, EC 4.3.99.3). Catalysed by 7-carboxy-7-deazaguanine synthase: queE (BEN71_13375).
Step 7: 7-Carboxy-7-carbaguanine <=> 7-Cyano-7-carbaguanine. 2 ATP + Ammonia + 7-Carboxy-7-carbaguanine <=> 2 AMP + 2 Diphosphate + 7-Cyano-7-carbaguanine (R09978, EC 6.3.4.20). Catalysed by 7-cyano-7-deazaguanine synthase: queC (BEN71_13380).
Step 8: 7-Cyano-7-carbaguanine <=> 7-Aminomethyl-7-carbaguanine. 7-Aminomethyl-7-carbaguanine + 2 NADP+ <=> 7-Cyano-7-carbaguanine + 2 NADPH + 2 H+ (R07605, EC 1.7.1.13). Catalysed by 7-cyano-7-deazaguanine reductase: queF (BEN71_06595).

Methylcitrate cycle (module M00982, complete in this genome)
Step 1: Oxaloacetate + Propanoyl-CoA <=> 2-Methylcitrate. 2-Methylcitrate + CoA <=> Propanoyl-CoA + Oxaloacetate + H2O (R00931, EC 2.3.3.5). Catalysed by 2-methylcitrate synthase: BEN71_09420.
Step 2: 2-Methylcitrate <=> 2-Methyl-trans-aconitate. 2-Methylcitrate <=> 2-Methyl-trans-aconitate + H2O (R11263, EC 4.2.1.117). Catalysed by 2-methylcitrate dehydratase (2-methyl-trans-aconitate forming): acnD (BEN71_15305).
Step 3: 2-Methyl-trans-aconitate <=> (Z)-But-2-ene-1,2,3-tricarboxylate (R11264, EC 5.3.3.-). Catalysed by 2-methylaconitate isomerase: prpF (BEN71_05045).
Step 4: (Z)-But-2-ene-1,2,3-tricarboxylate <=> (2S,3R)-3-Hydroxybutane-1,2,3-tricarboxylate. (2S,3R)-3-Hydroxybutane-1,2,3-tricarboxylate <=> (Z)-But-2-ene-1,2,3-tricarboxylate + H2O (R04425, EC 4.2.1.99). Catalysed by aconitate hydratase 2 / 2-methylisocitrate dehydratase: BEN71_08795.
Step 5: (2S,3R)-3-Hydroxybutane-1,2,3-tricarboxylate <=> Succinate. (2S,3R)-3-Hydroxybutane-1,2,3-tricarboxylate <=> Pyruvate + Succinate (R00409, EC 4.1.3.30). Catalysed by isocitrate/methylisocitrate lyase: BEN71_14615; methylisocitrate lyase: BEN71_09415.
Step 6: Succinate <=> Fumarate. Reaction R02164 (BEN71_13650, BEN71_13645, sdhC, sdhD), as in step 8 of module M00009.
Step 7: Fumarate <=> (S)-Malate. Reaction R01082 (BEN71_03485, fumC), as in step 9 of module M00009.
Step 8: (S)-Malate <=> Oxaloacetate. Reaction R00342 (BEN71_03230), as in step 10 of module M00009.

Shikimate pathway, phosphoenolpyruvate + erythrose-4P => chorismate (module M00022, complete in this genome)
Step 1: Phosphoenolpyruvate + D-Erythrose 4-phosphate <=> 2-Dehydro-3-deoxy-D-arabino-heptonate 7-phosphate. Phosphoenolpyruvate + D-Erythrose 4-phosphate + H2O <=> 2-Dehydro-3-deoxy-D-arabino-heptonate 7-phosphate + Orthophosphate (R01826, EC 2.5.1.54). Catalysed by 3-deoxy-7-phosphoheptulonate synthase: BEN71_09275, BEN71_10030.
Step 2: 2-Dehydro-3-deoxy-D-arabino-heptonate 7-phosphate <=> 3-Dehydroquinate. 2-Dehydro-3-deoxy-D-arabino-heptonate 7-phosphate <=> 3-Dehydroquinate + Orthophosphate (R03083, EC 4.2.3.4). Catalysed by 3-dehydroquinate synthase: BEN71_17230.
Step 3: 3-Dehydroquinate <=> 3-Dehydroshikimate. 3-Dehydroquinate <=> 3-Dehydroshikimate + H2O (R03084, EC 4.2.1.10). Catalysed by 3-dehydroquinate dehydratase II: aroQ (BEN71_09340).
Step 4: 3-Dehydroshikimate <=> Shikimate. Shikimate + NADP+ <=> 3-Dehydroshikimate + NADPH + H+ (R02413, EC 1.1.1.25). Catalysed by shikimate dehydrogenase: BEN71_16820.
Step 5: Shikimate <=> Shikimate 3-phosphate. ATP + Shikimate <=> ADP + Shikimate 3-phosphate (R02412, EC 2.7.1.71). Catalysed by shikimate kinase: aroK (BEN71_17235).
Step 6: Shikimate 3-phosphate <=> 5-O-(1-Carboxyvinyl)-3-phosphoshikimate. Phosphoenolpyruvate + Shikimate 3-phosphate <=> Orthophosphate + 5-O-(1-Carboxyvinyl)-3-phosphoshikimate (R03460, EC 2.5.1.19). Catalysed by cyclohexadieny/prephenate dehydrogenase / 3-phosphoshikimate 1-carboxyvinyltransferase: BEN71_07490.
Step 7: 5-O-(1-Carboxyvinyl)-3-phosphoshikimate <=> Chorismate. 5-O-(1-Carboxyvinyl)-3-phosphoshikimate <=> Chorismate + Orthophosphate (R01714, EC 4.2.3.5). Catalysed by chorismate synthase: BEN71_09970.

UDP-MurNAc biosynthesis, Fru-6P => UDP-MurNAc (module M00995, complete in this genome)
Step 1: D-Fructose 6-phosphate <=> D-Glucosamine 6-phosphate. L-Glutamine + D-Fructose 6-phosphate <=> L-Glutamate + D-Glucosamine 6-phosphate (R00768, EC 2.6.1.16). Catalysed by glutamine---fructose-6-phosphate transaminase (isomerizing): glmS (BEN71_01060).
Step 2: D-Glucosamine 6-phosphate <=> alpha-D-Glucosamine 1-phosphate. alpha-D-Glucosamine 1-phosphate <=> D-Glucosamine 6-phosphate (R02060, EC 5.4.2.10). Catalysed by phosphoglucosamine mutase: BEN71_01420.
Step 3: alpha-D-Glucosamine 1-phosphate <=> N-Acetyl-alpha-D-glucosamine 1-phosphate. Acetyl-CoA + alpha-D-Glucosamine 1-phosphate <=> CoA + N-Acetyl-alpha-D-glucosamine 1-phosphate (R05332, EC 2.3.1.157). Catalysed by bifunctional UDP-N-acetylglucosamine pyrophosphorylase / glucosamine-1-phosphate N-acetyltransferase: glmU (BEN71_01065).
Step 4: N-Acetyl-alpha-D-glucosamine 1-phosphate <=> UDP-N-acetyl-alpha-D-glucosamine. UTP + N-Acetyl-alpha-D-glucosamine 1-phosphate <=> Diphosphate + UDP-N-acetyl-alpha-D-glucosamine (R00416, EC 2.7.7.23). Catalysed by bifunctional UDP-N-acetylglucosamine pyrophosphorylase / glucosamine-1-phosphate N-acetyltransferase: glmU.
Step 5: UDP-N-acetyl-alpha-D-glucosamine <=> UDP-N-acetyl-3-(1-carboxyvinyl)-D-glucosamine. Phosphoenolpyruvate + UDP-N-acetyl-alpha-D-glucosamine <=> UDP-N-acetyl-3-(1-carboxyvinyl)-D-glucosamine + Orthophosphate (R00660, EC 2.5.1.7). Catalysed by UDP-N-acetylglucosamine 1-carboxyvinyltransferase: murA (BEN71_04630).
Step 6: UDP-N-acetyl-3-(1-carboxyvinyl)-D-glucosamine <=> UDP-N-acetylmuramate. UDP-N-acetylmuramate + NAD+ <=> UDP-N-acetyl-3-(1-carboxyvinyl)-D-glucosamine + NADH + H+ (R03191, EC 1.3.1.98). Catalysed by UDP-N-acetylmuramate dehydrogenase: BEN71_11840. Alternatively: UDP-N-acetylmuramate + NADP+ <=> UDP-N-acetyl-3-(1-carboxyvinyl)-D-glucosamine + NADPH + H+ (R03192, EC 1.3.1.98). Catalysed by UDP-N-acetylmuramate dehydrogenase: BEN71_11840.

Tryptophan biosynthesis, chorismate => tryptophan (module M00023, complete in this genome)
Step 1: Chorismate <=> Anthranilate. Chorismate + Ammonia <=> Anthranilate + Pyruvate + H2O (R00985, EC 4.1.3.27). Catalysed by anthranilate synthase component I: BEN71_01725; anthranilate synthase component II: BEN71_07735. Alternatively: Chorismate + L-Glutamine <=> Anthranilate + Pyruvate + L-Glutamate (R00986, EC 4.1.3.27). Catalysed by anthranilate synthase component I: BEN71_01725; anthranilate synthase component II: BEN71_07735.
Step 2: Anthranilate <=> N-(5-Phospho-D-ribosyl)anthranilate. N-(5-Phospho-D-ribosyl)anthranilate + Diphosphate <=> Anthranilate + 5-Phospho-alpha-D-ribose 1-diphosphate (R01073, EC 2.4.2.18). Catalysed by anthranilate phosphoribosyltransferase: trpD (BEN71_07730).
Step 3: N-(5-Phospho-D-ribosyl)anthranilate <=> 1-(2-Carboxyphenylamino)-1-deoxy-D-ribulose 5-phosphate (R03509, EC 5.3.1.24). Catalysed by phosphoribosylanthranilate isomerase: BEN71_10650, BEN71_15880.
Step 4: 1-(2-Carboxyphenylamino)-1-deoxy-D-ribulose 5-phosphate <=> Indoleglycerol phosphate. 1-(2-Carboxyphenylamino)-1-deoxy-D-ribulose 5-phosphate <=> Indoleglycerol phosphate + CO2 + H2O (R03508, EC 4.1.1.48). Catalysed by indole-3-glycerol phosphate synthase: trpC (BEN71_07725).
Step 5: Indoleglycerol phosphate <=> L-Tryptophan. L-Serine + Indoleglycerol phosphate <=> L-Tryptophan + D-Glyceraldehyde 3-phosphate + H2O (R02722, EC 4.2.1.20). Catalysed by tryptophan synthase alpha chain: BEN71_15370; tryptophan synthase beta chain: trpB (BEN71_11725), trpB (BEN71_15875).

Glyoxylate cycle (module M00012, complete in this genome)
Step 1: Acetyl-CoA + Oxaloacetate <=> Citrate. Reaction R00351 (gltA, BEN71_09420), as in step 1 of module M00009.
Step 2: Citrate <=> cis-Aconitate. Reaction R01325 (BEN71_08795), as in step 2 of module M00009.
Step 3: cis-Aconitate <=> Isocitrate. Reaction R01900 (BEN71_08795), as in step 2 of module M00009.
Step 4: Isocitrate <=> Glyoxylate. Isocitrate <=> Succinate + Glyoxylate (R00479, EC 4.1.3.1). Catalysed by isocitrate/methylisocitrate lyase: BEN71_14615.
Step 5: Acetyl-CoA + Glyoxylate <=> (S)-Malate. (S)-Malate + CoA <=> Acetyl-CoA + H2O + Glyoxylate (R00472, EC 2.3.3.9). Catalysed by malate synthase: BEN71_08880.
Step 6: (S)-Malate <=> Oxaloacetate. Reaction R00342 (BEN71_03230), as in step 10 of module M00009.

Threonine biosynthesis, aspartate => homoserine => threonine (module M00018, complete in this genome)
Step 1: L-Aspartate <=> 4-Phospho-L-aspartate. Reaction R00480 (BEN71_08280), as in step 1 of module M00016.
Step 2: 4-Phospho-L-aspartate <=> L-Aspartate 4-semialdehyde. Reaction R02291 (asd), as in step 2 of module M00016.
Step 3: L-Aspartate 4-semialdehyde <=> L-Homoserine. L-Homoserine + NAD+ <=> L-Aspartate 4-semialdehyde + NADH + H+ (R01773, EC 1.1.1.3). Catalysed by homoserine dehydrogenase: BEN71_01995. Alternatively: L-Homoserine + NADP+ <=> L-Aspartate 4-semialdehyde + NADPH + H+ (R01775, EC 1.1.1.3). Catalysed by homoserine dehydrogenase: BEN71_01995.
Step 4: L-Homoserine <=> O-Phospho-L-homoserine. ATP + L-Homoserine <=> ADP + O-Phospho-L-homoserine (R01771, EC 2.7.1.39). Catalysed by phosphoserine / homoserine phosphotransferase: thrH (BEN71_05175); homoserine kinase type II: BEN71_17505.
Step 5: O-Phospho-L-homoserine <=> L-Threonine. O-Phospho-L-homoserine + H2O <=> L-Threonine + Orthophosphate (R01466, EC 4.2.3.1). Catalysed by threonine synthase: BEN71_01990.

Pyrimidine deoxyribonucleotide biosynthesis, UDP => dTTP (module M00938, complete in this genome)
Step 1: UDP <=> dUDP. Reaction R02018 (BEN71_04410, BEN71_04400), as in step 7 of module M00053.
Step 2: dUDP <=> dUTP. Reaction R02331 (BEN71_16100), as in step 8 of module M00053.
Step 3: dUTP <=> dUMP. dUTP + H2O <=> dUMP + Diphosphate (R02100, EC 3.6.1.23). Catalysed by dUTP diphosphatase: BEN71_14570.
Step 4: dUMP <=> dTMP. dUMP + 5,10-Methylenetetrahydrofolate <=> Dihydrofolate + dTMP (R02101, EC 2.1.1.45). Catalysed by thymidylate synthase: thyA (BEN71_03325).
